Cell wall biosynthesis in Staphylococcus aureus M0427
Subsystem of AGORA2 Staphylococcus aureus M0427, a genome-scale metabolic model of Staphylococcus aureus M0427, version 2.01. It holds 74 reactions and 32 genes.

1. CDP-glycerol polyglycerophosphate glycerophosphotransferase (CDPGLYCGPT)
   N-Acetyl-beta-D-mannosaminyl-1,4-N-acetyl-D- glucosaminyldiphosphoundecaprenol + 45 CDPglycerol <-> 45 CMP + 45 H+ + Prenol-45n teichoic acid  (cytosol)
   Genes: unknown gene and U11_RS06815

2. D-alanine-polyphosphoribitol ligase (ALAPGPL)
   45 D-alanine + 45 ATP + Prenol-45n teichoic acid -> 45 AMP + 45 H2O + 45 Diphosphate + Prenol-45n teichoic acid-alanine substituted  (cytosol)
   Genes: U11_RS08155 and U11_RS08160 and U11_RS08165 and U11_RS08150

3. Teichoic acid D-alanine substituted export (TECAAE)
   Peptidoglycan polymer (n-1 subunits) + Prenol-45n teichoic acid-alanine substituted <-> glycerol teichoic acid (n=45), linked, D-ala substituted + Undecaprenyl phosphate  (cytosol)
   Genes: (U11_RS12905 or U11_RS06810) and (U11_RS12910 or U11_RS06805)

4. UDP-N-acetylglucosamine:undecaprenylphosphate N-acetylglucosamine -1-phosphate transferase (ACGAMT), EC 2.7.8.33
   UDP-N-acetyl-alpha-D-glucosamine(2-) + Undecaprenyl phosphate -> UMP + Undecaprenyl diphospho N-acetyl-glucosamine  (cytosol)
   Genes: U11_RS07350

5. Minor teichoic acid synthesis (n=30) (TECA4S)
   H2O + 30 UDP-N-acetyl-D-galactosamine(2-) + 30 UDPglucose <-> minor teichoic acid (acetylgalactosamine glucose phosphate, n=30) + 30 UDP + 30 UMP  (cytosol)

6. teichuronic acid n=45 unlinked GalNAc-GlcA repeated (TEICH45)
   45 UDP-N-acetyl-D-galactosamine(2-) + 45 UDP-D-glucuronate <-> 45 H+ + teichuronic acid (GlcA + GalNac, 45 repeating unit) + 45 UDP + 45 UMP  (cytosol)
   Genes: unknown genes and U11_RS04350 and unknown genes

7. phospho-N-acetylmuramoyl-pentapeptide-transferase (gamma-glutamate) (PAPPT2), EC 2.7.8.13
   UDP-N-acetylmuramoyl-L-alanyl-gamma-D-glutamyl-L-lysyl-D-alanyl-D-alanine + Undecaprenyl phosphate -> Undecaprenyl-diphospho-N-acetylmuramoyl-L-alanyl-gamma-D-glutamyl-L-lysyl-D-alanyl-D-alanine + UMP  (cytosol)
   Genes: U11_RS09375

8. UDP-N-acetylglucosamine-N-acetylmuramyl-(pentapeptide)pyrophosphoryl-undecaprenol N-acetylglucosamine transferase (UAGPT2), EC 2.4.1.227
   Undecaprenyl-diphospho-N-acetylmuramoyl-L-alanyl-gamma-D-glutamyl-L-lysyl-D-alanyl-D-alanine + UDP-N-acetyl-alpha-D-glucosamine(2-) -> H+ + Undecaprenyl-diphospho-N-acetylmuramoyl-(N-acetylglucosamine)-L-alanyl-gamma-D-glutamyl-L-lysyl-D-alanyl-D-alanine + UDP  (cytosol)
   Genes: U11_RS10545

9. glutamine synthetase (uaaGgla) (GLNSP2), EC 6.3.1.2
   ATP + Ammonium + Undecaprenyl-diphospho-N-acetylmuramoyl-(N-acetylglucosamine)-L-alanyl-gamma-D-glutamyl-L-lysyl-D-alanyl-D-alanine -> ADP + H+ + phosphate + Undecaprenyl-diphospho-N-acetylmuramoyl-(N-acetylglucosamine)-L-alanyl-D-isoglutaminyl-L-lysyl-D-alanyl-D-alanine  (cytosol)
   Genes: U11_RS10005

10. phospho-N-acetylmuramoyl-pentapeptide-transferase (meso-2,6-diaminopimelate) (PAPPT3), EC 2.7.8.13
   Undecaprenyl phosphate + UDP-N-acetylmuramoyl-L-alanyl-D-glutamyl-meso-2,6-diaminopimeloyl-D-alanyl-D-alanine -> Undecaprenyl-diphospho-N-acetylmuramoyl-L-alanyl-D-glutamyl-meso-2,6-diaminopimeloyl-D-alanyl-D-alanine + UMP  (cytosol)
   Genes: U11_RS09375

11. UDP-N-acetylglucosamine-N-acetylmuramyl-(pentapeptide)pyrophosphoryl-undecaprenol N-acetylglucosamine transferase (UAGPT3), EC 2.4.1.227
   UDP-N-acetyl-alpha-D-glucosamine(2-) + Undecaprenyl-diphospho-N-acetylmuramoyl-L-alanyl-D-glutamyl-meso-2,6-diaminopimeloyl-D-alanyl-D-alanine -> H+ + Undecaprenyl-diphospho-N-acetylmuramoyl-(N-acetylglucosamine)-L-ala-D-glu-meso-2,6-diaminopimeloyl-D-ala-D-ala + UDP  (cytosol)
   Genes: U11_RS10545

12. glutamine synthetase (uaagmda) (GLNSP3), EC 6.3.1.2
   ATP + Ammonium + Undecaprenyl-diphospho-N-acetylmuramoyl-(N-acetylglucosamine)-L-ala-D-glu-meso-2,6-diaminopimeloyl-D-ala-D-ala -> ADP + H+ + phosphate + Undecaprenyl-diphospho-N-acetylmuramoyl-(N-acetylglucosamine)-L-alanyl-D-glutaminyl-meso-2,6-diaminopimeloyl-D-alanyl-D-alanine  (cytosol)
   Genes: U11_RS10005

13. Peptidoglycan subunit synthesis (PEPGLY)
   Peptidoglycan polymer (n-1 subunits) + H+ + Undecaprenyl-diphospho-N-acetylmuramoyl-(N-acetylglucosamine)-L-ala-D-glu-meso-2,6-diaminopimeloyl-D-ala-D-ala -> Peptidoglycan polymer (n subunits) + CO2 + Undecaprenyl diphosphate  (cytosol)
   Genes: U11_RS12050 or U11_RS10695

14. undecaprenyl-diphosphatase (UDCPDP), EC 3.6.1.27
   H2O + Undecaprenyl diphosphate -> H+ + phosphate + Undecaprenyl phosphate  (cytosol)
   Genes: U11_RS07035

15. Teichoic acid glucose substituted export (TECAGE)
   Peptidoglycan polymer (n-1 subunits) + Prenol-45n teichoic acid-glucose substituted <-> glycerol teichoic acid (n=45), linked, glucose substituted + Undecaprenyl phosphate  (cytosol)
   Genes: (U11_RS12905 or U11_RS06810) and (U11_RS12910 or U11_RS06805)

16. Teichoic acid unsubstituted export (TECAUE)
   Peptidoglycan polymer (n-1 subunits) + Prenol-45n teichoic acid <-> glycerol teichoic acid (n=45), linked, unsubstituted + Undecaprenyl phosphate  (cytosol)
   Genes: (U11_RS12910 or U11_RS06805) and (U11_RS12905 or U11_RS06810)

17. Polyglycerol-phosphate alpha-glucosyltransferase (PGPGT)
   Prenol-45n teichoic acid + 45 UDPglucose <-> 45 H+ + Prenol-45n teichoic acid-glucose substituted + 45 UDP  (cytosol)
   Genes: U11_RS06450 or U11_RS17540 or U11_RS06455

18. glucosamine-1-phosphate N-acetyltransferase (G1PACT), EC 2.3.1.157
   Acetyl-CoA + D-Glucosamine 1-phosphate -> N-Acetyl-D-glucosamine 1-phosphate + CoA + H+  (cytosol)
   Genes: 1157029.3.412_5_4.peg

19. glutamine synthetase (uaaAgld) (GLNSP1), EC 6.3.1.2
   ATP + Ammonium + Undecaprenyl-diphospho-N-acetylmuramoyl-(N-acetylglucosamine)-L-alanyl-D-glutamyl-L-lysyl-D-alanyl-D-alanine -> ADP + H+ + phosphate + Undecaprenyl-diphospho-N-acetylmuramoyl-(N-acetylglucosamine)-L-alanyl-D-glutaminyl-L-lysyl-D-alanyl-D-alanine  (cytosol)
   Genes: U11_RS10005

20. Hexadecanoyl(palmitoyl)-glycerol-3-phosphate O-acyltransferase (HDG3PACT)
   Glycerol 3-phosphate + fa6coa,Iso-C16:0 CoA Isohexadecanoyl-CoA <-> 1-hexadecanoyl-sn-glycerol 3-phosphate + CoA  (cytosol)
   Genes: U11_RS09605 and U11_RS10230

21. isoheptadecanoyl-UDP-glucosyltransferase (monoglucosyl) (IHDUDPMG)
   1,2-Diisoheptadecanoyl-sn-glycerol + UDPglucose <-> H+ + Monoglucosyl-1,2 diisoheptadecanoylglycerol + UDP  (cytosol)
   Genes: U11_RS08565

22. isoheptadecanoyl-UDP-glucosyltransferase (diglucosyl) (IHDUDPG)
   Monoglucosyl-1,2 diisoheptadecanoylglycerol + UDPglucose <-> Diglucosyl-1,2 diisoheptadecanoylglycerol + H+ + UDP  (cytosol)
   Genes: U11_RS08565

23. isoheptadecanoyl-lipoteichoic acid synthesis (n=24), linked, unsubstituted (TECA1SI17), EC 2.7.8.12
   24 CDPglycerol + Diglucosyl-1,2 diisoheptadecanoylglycerol <-> 24 CMP + 24 H+ + Isoheptadecanoyllipoteichoic acid (n=24), linked, unsubstituted  (cytosol)

24. Isoheptadecanoyl-lipoteichoic acid synthesis n=24 linked glucose substituted (TECA2SI17)
   Isoheptadecanoyllipoteichoic acid (n=24), linked, unsubstituted + 24 UDPglucose <-> 24 H+ + Isoheptadecanoyllipoteichoic acid (n=24), linked, glucose substituted + 24 UDP  (cytosol)
   Genes: U11_RS06455 or U11_RS17540 or U11_RS06450

25. Isoheptadecanoyl-lipoteichoic acid synthesis n=24 unlinked D-alanine substituted (TECA3SI17)
   24 D-alanine + 24 ATP + Isoheptadecanoyllipoteichoic acid (n=24), linked, unsubstituted -> 24 AMP + 24 H2O + Isoheptadecanoyllipoteichoic acid (n=24), linked, D-alanine substituted + 24 Diphosphate  (cytosol)
   Genes: U11_RS08165

26. isoheptadecanoyl-lipoteichoic acid synthesis (n=24), linked, N-acetylglucosamine substituted (TECA5SI17), EC 2.7.8.-
   Isoheptadecanoyllipoteichoic acid (n=24), linked, unsubstituted + 24 UDP-N-acetyl-alpha-D-glucosamine(2-) <-> 24 H+ + Isoheptadecanoyllipoteichoic acid (n=24), linked, N-acetyl-D-glucosamine + 24 UDP  (cytosol)
   Genes: U11_RS07350

27. isopentadecanoyl-UDP-glucosyltransferase (monoglucosyl) (IPDUDPMG)
   1,2-Diisopentadecanoyl-sn-glycerol + UDPglucose <-> H+ + Monoglucosyl-1,2 diisopentadecanoylglycerol + UDP  (cytosol)
   Genes: U11_RS08565

28. isopentadecanoyl-UDP-glucosyltransferase (diglucosyl) (IPDUDPG)
   Monoglucosyl-1,2 diisopentadecanoylglycerol + UDPglucose <-> Diglucosyl-1,2 diisopentadecanoylglycerol + H+ + UDP  (cytosol)
   Genes: U11_RS08565

29. isotetradecanoyl-UDP-glucosyltransferase (monoglucosyl) (ITDUDPMG)
   1,2-Diisotetradecanoyl-sn-glycerol + UDPglucose <-> H+ + Monoglucosyl-1,2 diisotetradecanoylglycerol + UDP  (cytosol)
   Genes: U11_RS08565

30. isotetradecanoyl-UDP-glucosyltransferase (diglucosyl) (ITDUDPG)
   Monoglucosyl-1,2 diisotetradecanoylglycerol + UDPglucose <-> Diglucosyl-1,2 diisotetradecanoylglycerol + H+ + UDP  (cytosol)
   Genes: U11_RS08565

31. isohexadecanoyl-UDP-glucosyltransferase (monoglucosyl) (IXDUDPMG)
   1,2-Diisohexadecanoyl-sn-glycerol + UDPglucose <-> H+ + Monoglucosyl-1,2 diisohexadecanoylglycerol + UDP  (cytosol)
   Genes: U11_RS08565

32. isohexadecanoyl-UDP-glucosyltransferase (diglucosyl) (IXDUDPG)
   Monoglucosyl-1,2 diisohexadecanoylglycerol + UDPglucose <-> Diglucosyl-1,2 diisohexadecanoylglycerol + H+ + UDP  (cytosol)
   Genes: U11_RS08565

33. Myristoyl-UDP-glucosyltransferase monoglucosyl (MUDPMGT)
   1,2-Diacyl-sn-glycerol (ditetradecanoyl, n-C14:0) + UDPglucose <-> H+ + Monoglucosyl-1,2 dimyristoylglycerol + UDP  (cytosol)
   Genes: U11_RS08565

34. Myristoyl-UDP-glucosyltransferase diglucosyl (MUDPDGT)
   Monoglucosyl-1,2 dimyristoylglycerol + UDPglucose <-> Diglucosyl-1,2 dimyristoylglycerol + H+ + UDP  (cytosol)
   Genes: U11_RS08565

35. phosphoglucosamine mutase (PGAMT), EC 5.4.2.10
   D-Glucosamine 1-phosphate <-> D-Glucosamine 6-phosphate  (cytosol)
   Genes: 1157029.3.2023_3.peg or 1157029.3.2352_3.peg

36. Palmitoyl-UDP-glucosyltransferase monoglucosyl (PUDPMGT)
   1,2-Diacyl-sn-glycerol (dihexadecanoyl, n-C16:0) + UDPglucose <-> H+ + Monoglucosyl-1,2 dipalmitoylglycerol + UDP  (cytosol)
   Genes: U11_RS08565

37. Palmitoyl-UDP-glucosyltransferase diglucosyl (PUDPDGT)
   Monoglucosyl-1,2 dipalmitoylglycerol + UDPglucose <-> Diglucosyl-1,2 dipalmitoylglycerol + H+ + UDP  (cytosol)
   Genes: U11_RS08565

38. Stearoyl-glycerol-3-phosphate O-acyltransferase (SGAT)
   Glycerol 3-phosphate + Stearoyl-CoA (n-C18:0CoA) -> 1-octadecanoyl-sn-glycerol 3-phosphate + CoA  (cytosol)
   Genes: U11_RS09605 and U11_RS10230

39. Stearoyl-UDP-glucosyltransferase monoglucosyl (SUDPMGT)
   1,2-Diacyl-sn-glycerol (dioctadecanoyl, n-C18:0) + UDPglucose -> H+ + Monoglucosyl-1,2 distearoylglycerol + UDP  (cytosol)
   Genes: U11_RS08565

40. Stearoyl-UDP-glucosyltransferase diglucosyl (SUDPDGT)
   Monoglucosyl-1,2 distearoylglycerol + UDPglucose -> Diglucosyl-1,2 distearoylglycerol + H+ + UDP  (cytosol)
   Genes: U11_RS08565

41. stearoyl-lipoteichoic acid synthesis (n=24), linked, unsubstituted (TECA1S180), EC 2.7.8.12
   24 CDPglycerol + Diglucosyl-1,2 distearoylglycerol <-> 24 CMP + 24 H+ + Stearoyllipoteichoic acid (n=24), linked, unsubstituted  (cytosol)

42. Stearoyl-lipoteichoic acsd synthesis n=24 linked glucose substituted (TECA2S180)
   Stearoyllipoteichoic acid (n=24), linked, unsubstituted + 24 UDPglucose <-> 24 H+ + Stearoyllipoteichoic acid (n=24), linked, glucose substituted + 24 UDP  (cytosol)
   Genes: U11_RS06450 or U11_RS17540 or U11_RS06455

43. Stearoyl-lipoteichoic acid synthesis n=24 unlinked D-alanine substituted (TECA3S180)
   24 D-alanine + 24 ATP + Stearoyllipoteichoic acid (n=24), linked, unsubstituted -> 24 AMP + 24 H2O + 24 Diphosphate + Stearoyllipoteichoic acid (n=24), linked, D-alanine substituted  (cytosol)
   Genes: U11_RS08165

44. stearoyl-lipoteichoic acid synthesis (n=24), linked, N-acetylglucosamine substituted (TECA5S180), EC 2.7.8.-
   Stearoyllipoteichoic acid (n=24), linked, unsubstituted + 24 UDP-N-acetyl-alpha-D-glucosamine(2-) <-> 24 H+ + Stearoyllipoteichoic acid (n=24), linked, N-acetyl-D-glucosamine + 24 UDP  (cytosol)
   Genes: U11_RS07350

45. Tetradecanoyl-CoA(myristoyl)-glycerol-3-phosphate O-acyltransferase (TDG3PACT)
   Glycerol 3-phosphate + Tetradecanoyl-CoA (n-C14:0CoA) <-> 1-tetradecanoyl-sn-glycerol 3-phosphate + CoA  (cytosol)
   Genes: U11_RS10230 and U11_RS09605

46. anteisoheptadecanoyl-lipoteichoic acid synthesis (n=24), linked, unsubstituted (TECA1SAI17), EC 2.7.8.12
   24 CDPglycerol + Diglucosyl-1,2 dianteisoheptadecanoylglycerol <-> Anteisoheptadecanoyllipoteichoic acid (n=24), linked, unsubstituted + 24 CMP + 24 H+  (cytosol)

47. Anteisoheptadecanoyl-lipoteichoic acid synthesis n=24 linked glucose substituted (TECA2SAI17)
   Anteisoheptadecanoyllipoteichoic acid (n=24), linked, unsubstituted + 24 UDPglucose <-> Anteisoheptadecanoyllipoteichoic acid (n=24), linked, glucose substituted + 24 H+ + 24 UDP  (cytosol)
   Genes: U11_RS06455 or U11_RS17540 or U11_RS06450

48. Anteisoheptadecanoyl-lipoteichoic acid synthesis n=24 unlinked D-alanine substituted (TECA3SAI17)
   Anteisoheptadecanoyllipoteichoic acid (n=24), linked, unsubstituted + 24 D-alanine + 24 ATP -> Anteisoheptadecanoyllipoteichoic acid (n=24), linked, D-alanine substituted + 24 AMP + 24 H2O + 24 Diphosphate  (cytosol)
   Genes: U11_RS08165

49. anteisoheptadecanoyl-lipoteichoic acid synthesis (n=24), linked, N-acetylglucosamine substituted (TECA5SAI17), EC 2.7.8.-
   Anteisoheptadecanoyllipoteichoic acid (n=24), linked, unsubstituted + 24 UDP-N-acetyl-alpha-D-glucosamine(2-) <-> Anteisoheptadecanoyllipoteichoic acid (n=24), linked, N-acetyl-D-glucosamine + 24 H+ + 24 UDP  (cytosol)
   Genes: U11_RS07350

50. Myristoyl-lipoteichoic acid synthesis n=24 linked glucose substituted (TECA2S140)
   Myristoyllipoteichoic acid (n=24), linked, unsubstituted + 24 UDPglucose <-> 24 H+ + Myristoyllipoteichoic acid (n=24), linked, glucose substituted + 24 UDP  (cytosol)
   Genes: U11_RS17540 or U11_RS06455 or U11_RS06450

51. Palmitoyl-lipoteichoic acid synthesis n=24 linked glucose substituted (TECA2S160)
   Palmitoyllipoteichoic acid (n=24), linked, unsubstituted + 24 UDPglucose <-> 24 H+ + Palmitoyllipoteichoic acid (n=24), linked, glucose substituted + 24 UDP  (cytosol)
   Genes: U11_RS06450 or U11_RS17540 or U11_RS06455

52. Anteisopentadecanoyl-lipoteichoic acid synthesis n=24 linked glucose substituted (TECA2SAI15)
   Anteisopentadecanoyllipoteichoic acid (n=24), linked, unsubstituted + 24 UDPglucose <-> Anteisopentadecanoyllipoteichoic acid (n=24), linked, glucose substituted + 24 H+ + 24 UDP  (cytosol)
   Genes: U11_RS17540 or U11_RS06455 or U11_RS06450

53. Isotetradecanoyl-lipoteichoic acid synthesis n=24 linked glucose substituted (TECA2SI14)
   Isotetradecanoyllipoteichoic acid (n=24), linked, unsubstituted + 24 UDPglucose <-> 24 H+ + Isotetradecanoyllipoteichoic acid (n=24), linked, glucose substituted + 24 UDP  (cytosol)
   Genes: U11_RS06450 or U11_RS06455 or U11_RS17540

54. Isopentadecanoyl-lipoteichoic acid synthesis n=24 linked glucose substituted (TECA2SI15)
   Isopentadecanoyllipoteichoic acid (n=24), linked, unsubstituted + 24 UDPglucose <-> 24 H+ + Isopentadecanoyllipoteichoic acid (n=24), linked, glucose substituted + 24 UDP  (cytosol)
   Genes: U11_RS06450 or U11_RS06455 or U11_RS17540

55. Isohexadecanoyl-lipoteichoic acid synthesis n=24 linked glucose substituted (TECA2SI16)
   Isohexadecanoyllipoteichoic acid (n=24), linked, unsubstituted + 24 UDPglucose <-> 24 H+ + Isohexadecanoyllipoteichoic acid (n=24), linked, glucose substituted + 24 UDP  (cytosol)
   Genes: U11_RS06455 or U11_RS17540 or U11_RS06450

56. Myristoyl-lipoteichoic acid synthesis n=24 unlinked D-alanine substituted (TECA3S140)
   24 D-alanine + 24 ATP + Myristoyllipoteichoic acid (n=24), linked, unsubstituted -> 24 AMP + 24 H2O + Myristoyllipoteichoic acid (n=24), linked, D-alanine substituted + 24 Diphosphate  (cytosol)
   Genes: U11_RS08165

57. Palmitoyl-lipoteichoic acid synthesis n=24 unlinked D-alanine substituted (TECA3S160)
   24 D-alanine + 24 ATP + Palmitoyllipoteichoic acid (n=24), linked, unsubstituted -> 24 AMP + 24 H2O + Palmitoyllipoteichoic acid (n=24), linked, D-alanine substituted + 24 Diphosphate  (cytosol)
   Genes: U11_RS08165

58. Anteisopentadecanoyl-lipoteichoic acid synthesis n=24 unlinked D-alanine substituted (TECA3SAI15)
   Anteisopentadecanoyllipoteichoic acid (n=24), linked, unsubstituted + 24 D-alanine + 24 ATP -> Anteisopentadecanoyllipoteichoic acid (n=24), linked, D-alanine substituted + 24 AMP + 24 H2O + 24 Diphosphate  (cytosol)
   Genes: U11_RS08165

59. Isotetradecanoyl-lipoteichoic acid synthesis n=24 unlinked D-alanine substituted (TECA3SI14)
   24 D-alanine + 24 ATP + Isotetradecanoyllipoteichoic acid (n=24), linked, unsubstituted -> 24 AMP + 24 H2O + Isotetradecanoyllipoteichoic acid (n=24), linked, D-alanine substituted + 24 Diphosphate  (cytosol)
   Genes: U11_RS08165

60. Isopentadecanoyl-lipoteichoic acid synthesis n=24 unlinked D-alanine substituted (TECA3SI15)
   24 D-alanine + 24 ATP + Isopentadecanoyllipoteichoic acid (n=24), linked, unsubstituted -> 24 AMP + 24 H2O + Isopentadecanoyllipoteichoic acid (n=24), linked, D-alanine substituted + 24 Diphosphate  (cytosol)
   Genes: U11_RS08165

61. Isohexadecanoyl-lipoteichoic acid synthesis n=24 unlinked D-alanine substituted (TECA3SI16)
   24 D-alanine + 24 ATP + Isohexadecanoyllipoteichoic acid (n=24), linked, unsubstituted -> 24 AMP + 24 H2O + Isohexadecanoyllipoteichoic acid (n=24), linked, D-alanine substituted + 24 Diphosphate  (cytosol)
   Genes: U11_RS08165

62. myristoyl-lipoteichoic acid synthesis (n=24), linked, N-acetylglucosamine substituted (TECA5S140), EC 2.7.8.-
   Myristoyllipoteichoic acid (n=24), linked, unsubstituted + 24 UDP-N-acetyl-alpha-D-glucosamine(2-) <-> 24 H+ + Myristoyllipoteichoic acid (n=24), linked, N-acetyl-D-glucosamine + 24 UDP  (cytosol)
   Genes: U11_RS07350

63. palmitoyl-lipoteichoic acid synthesis (n=24), linked, N-acetylglucosamine substituted (TECA5S160), EC 2.7.8.-
   Palmitoyllipoteichoic acid (n=24), linked, unsubstituted + 24 UDP-N-acetyl-alpha-D-glucosamine(2-) <-> 24 H+ + Palmitoyllipoteichoic acid (n=24), linked, N-acetyl-D-glucosamine + 24 UDP  (cytosol)
   Genes: U11_RS07350

64. anteisopentadecanoyl-lipoteichoic acid synthesis (n=24), linked, N-acetylglucosamine substituted (TECA5SAI15), EC 2.7.8.-
   Anteisopentadecanoyllipoteichoic acid (n=24), linked, unsubstituted + 24 UDP-N-acetyl-alpha-D-glucosamine(2-) <-> Anteisopentadecanoyllipoteichoic acid (n=24), linked, N-acetyl-D-glucosamine + 24 H+ + 24 UDP  (cytosol)
   Genes: U11_RS07350

65. isotetradecanoyl-lipoteichoic acid synthesis (n=24), linked, N-acetylglucosamine substituted (TECA5SI14), EC 2.7.8.-
   Isotetradecanoyllipoteichoic acid (n=24), linked, unsubstituted + 24 UDP-N-acetyl-alpha-D-glucosamine(2-) <-> 24 H+ + Isotetradecanoyllipoteichoic acid (n=24), linked, N-acetyl-D-glucosamine + 24 UDP  (cytosol)
   Genes: U11_RS07350

66. isopentadecanoyl-lipoteichoic acid synthesis (n=24), linked, N-acetylglucosamine substituted (TECA5SI15), EC 2.7.8.-
   Isopentadecanoyllipoteichoic acid (n=24), linked, unsubstituted + 24 UDP-N-acetyl-alpha-D-glucosamine(2-) <-> 24 H+ + Isopentadecanoyllipoteichoic acid (n=24), linked, N-acetyl-D-glucosamine + 24 UDP  (cytosol)
   Genes: U11_RS07350

67. isohexadecanoyl-lipoteichoic acid synthesis (n=24), linked, N-acetylglucosamine substituted (TECA5SI16), EC 2.7.8.-
   Isohexadecanoyllipoteichoic acid (n=24), linked, unsubstituted + 24 UDP-N-acetyl-alpha-D-glucosamine(2-) <-> 24 H+ + Isohexadecanoyllipoteichoic acid (n=24), linked, N-acetyl-D-glucosamine + 24 UDP  (cytosol)
   Genes: U11_RS07350

68. UDP-N-acetylenolpyruvoylglucosamine reductase (UAPGR), EC 1.1.1.158
   H+ + NADPH + UDP-N-acetyl-3-O-(1-carboxyvinyl)-D-glucosamine -> NADP+ + UDP-N-acetylmuramate  (cytosol)
   Genes: U11_RS07305

69. UDP-N-acetylmuramoyl-L-alanine synthetase (UAMAS), EC 6.3.2.8
   L-alanine + ATP + UDP-N-acetylmuramate -> ADP + H+ + phosphate + UDP-N-acetylmuramoyl-L-alanine  (cytosol)
   Genes: U11_RS12095

70. UDP-N-acetylmuramoyl-L-alanyl-D-glutamate synthetase (UAMAGS), EC 6.3.2.9
   ATP + D-Glutamate + UDP-N-acetylmuramoyl-L-alanine -> ADP + H+ + phosphate + UDP-N-acetylmuramoyl-L-alanyl-D-glutamate  (cytosol)
   Genes: U11_RS09380

71. UDP-N-acetylmuramoyl-L-alanyl-D-glutamyl-meso-2,6-diaminopimelate synthetase (UAAGDS), EC 6.3.2.13
   meso-2,6-Diaminoheptanedioate + ATP + UDP-N-acetylmuramoyl-L-alanyl-D-glutamate -> ADP + H+ + phosphate + UDP-N-acetylmuramoyl-L-alanyl-D-gamma-glutamyl-meso-2,6-diaminopimelate  (cytosol)

72. UDP-N-acetylmuramoyl-L-alanyl-D-glutamyl-meso-2,6-diaminopimeloyl-D-alanyl-D-alanine synthetase (UGMDDS), EC 6.3.2.15
   D-Alanyl-D-alanine + ATP + UDP-N-acetylmuramoyl-L-alanyl-D-gamma-glutamyl-meso-2,6-diaminopimelate -> ADP + H+ + phosphate + UDP-N-acetylmuramoyl-L-alanyl-D-glutamyl-meso-2,6-diaminopimeloyl-D-alanyl-D-alanine  (cytosol)

73. Undecaprenyl diphosphate synthase (UDCPDPS), EC 2.5.1.31
   Farnesyl diphosphate + 8 Isopentenyl diphosphate -> 8 Diphosphate + Undecaprenyl diphosphate  (cytosol)
   Genes: U11_RS09765

74. URFGTT, EC 2.1.1.-
   2-Octaprenyl-6-methoxy-1,4-benzoquinone + S-Adenosyl-L-methionine -> 2-Octaprenyl-3-methyl-6-methoxy-1,4-benzoquinone + S-Adenosyl-L-homocysteine + H+  (cytosol)
   Genes: 1157029.3.1355_13.peg or 1157029.3.206_13.peg

Genes: U11_RS07350, U11_RS08155, U11_RS08160, U11_RS08165, U11_RS08150, U11_RS06815, 1157029.3.412_5_4.peg, U11_RS10005, U11_RS09605, U11_RS10230, U11_RS08565, U11_RS09375, U11_RS12050, U11_RS10695, 1157029.3.2023_3.peg, 1157029.3.2352_3.peg, U11_RS06450, U11_RS17540, U11_RS06455, U11_RS12905, U11_RS06810, U11_RS12910, U11_RS06805, U11_RS04350, U11_RS10545, U11_RS09380, U11_RS12095, U11_RS07305, U11_RS07035, U11_RS09765, 1157029.3.1355_13.peg, 1157029.3.206_13.peg